Folate metabolism in Bifidobacterium longum DJO10A
Subsystem of AGORA2 Bifidobacterium longum DJO10A, a genome-scale metabolic model of Bifidobacterium longum DJO10A, version 2.01. It holds 19 reactions and 11 genes.

1. 4-amino-4-deoxychorismate synthase (ADCS), EC 2.6.1.85
   chorismate + L-glutamine -> 4-amino-4-deoxychorismate + L-glutamate  (cytosol)
   Genes: 6666666.58915.peg.1056 or 6666666.58915.peg.1431

2. dihydrofolate synthase (DHFS), EC 6.3.2.12
   ATP + Dihydropteroate + L-glutamate -> ADP + 7,8-Dihydrofolate + H+ + phosphate  (cytosol)
   Genes: 6666666.58915.peg.245 and 6666666.58915.peg.245

3. dihydrofolate reductase (DHFOR2), EC 1.5.1.3
   7,8-Dihydrofolate + NADP+ <-> Folate + NADPH  (cytosol)
   Genes: 6666666.58915.peg.1851

4. Dihydrofolate Reductase (DHFR), EC 1.5.1.3
   7,8-Dihydrofolate + H+ + NADPH <-> NADP+ + 5,6,7,8-Tetrahydrofolate  (cytosol)
   Genes: 6666666.58915.peg.1851

5. TetrahydrofolateL-glutamate gamma-ligase (ADP-forming) (FPGS_tm), EC 6.3.2.17
   ATP + L-glutamate + 5,6,7,8-Tetrahydrofolate -> ADP + H+ + phosphate + Tetrahydrofolyl-[Glu](2)  (cytosol)
   Genes: 6666666.58915.peg.245 and 6666666.58915.peg.245

6. Formate-Tetrahydrofolate Ligase (FTHFL), EC 6.3.2.17
   ATP + Formate + 5,6,7,8-Tetrahydrofolate -> 10-Formyltetrahydrofolate + ADP + phosphate  (cytosol)
   Genes: 6666666.58915.peg.1313

7. Folylpolyglutamate Synthetase (10Fthf) (FPGS7), EC 6.3.2.17
   10-Formyltetrahydrofolate + ATP + 4 L-glutamate -> 10-formyltetrahydrofolate-[Glu](5) + ADP + 3 H2O + H+ + phosphate  (cytosol)
   Genes: 6666666.58915.peg.245 and 6666666.58915.peg.245

8. Methenyltetrahydrofolate Cyclohydrolase (MTHFC), EC 3.5.4.9
   H2O + 5,10-Methenyltetrahydrofolate <-> 10-Formyltetrahydrofolate + H+  (cytosol)
   Genes: (6666666.58915.peg.781 and 6666666.58915.peg.781) or 6666666.58915.peg.1313

9. alkaline phosphatase (Dihydroneopterin) (AKP1), EC 3.1.3.1
   7,8-dihydroneopterin 3-triphosphate(4-) + 3 H2O -> Dihydroneopterin + 2 H+ + 3 phosphate  (cytosol)

10. dihydroneopterin aldolase (DHNPA), EC 4.1.2.25
   Dihydroneopterin -> 2-Amino-4-hydroxy-6-hydroxymethyl-7,8-dihydropteridine + glycolaldehyde  (cytosol)
   Genes: 6666666.58915.peg.1910

11. dihydropteroate synthase (DHPS), EC 2.5.1.15
   2-Amino-4-hydroxy-6-hydroxymethyl-7,8-dihydropteridine + 4-Aminobenzoate -> Dihydropteroate + H2O  (cytosol)
   Genes: 6666666.58915.peg.1909

12. dihydropteroate synthase (FOLD3), EC 2.5.1.15
   2-Amino-4-hydroxy-6-hydroxymethyl-7,8-dihydropteridine diphosphate + 4-Aminobenzoate -> Dihydropteroate + Diphosphate  (cytosol)
   Genes: 6666666.58915.peg.1909

13. 5-Formethyltetrahydrofolate Cyclo-Ligase (FTHFCL), EC 6.3.3.2
   5-formyltetrahydrofolate(2-) + ATP -> ADP + 5,10-Methenyltetrahydrofolate + phosphate  (cytosol)
   Genes: 6666666.58915.peg.1734

14. Methylenetetrahydrofolate Dehydrogenase (NADP) (MTHFD), EC 1.5.1.5
   5,10-Methylenetetrahydrofolate + NADP+ <-> 5,10-Methenyltetrahydrofolate + NADPH  (cytosol)
   Genes: 6666666.58915.peg.781 and 6666666.58915.peg.781

15. methylenetetrahydrofolate reductase NADPH2 (METFR), EC 1.5.1.20
   5-Methyltetrahydrofolate + NADP+ <-> 2 H+ + 5,10-Methylenetetrahydrofolate + NADPH  (cytosol)
   Genes: 6666666.58915.peg.565

16. GTP 7, 8-8, 9-Dihydrolase (r0120), EC 3.5.4.16
   GTP + H2O -> Formamidopyrimidine nucleoside triphosphate  (cytosol)
   Genes: 6666666.58915.peg.1908

17. Formamidopyrimidine Nucleoside Triphosphate 7, 8-8, 9-Dihydrolase (r0775), EC 3.5.4.16
   Formamidopyrimidine nucleoside triphosphate + H2O -> 2,5-Diaminopyrimidine nucleoside triphosphate + Formate + H+  (cytosol)
   Genes: 6666666.58915.peg.1908

18. GTP 7, 8-8, 9-Dihydrolase (r0777), EC 3.5.4.16
   2,5-Diaminopyrimidine nucleoside triphosphate -> 2,5-Diamino-6-(5-triphosphoryl-3,4-trihydroxy-2-oxopentyl)- amino-4-oxopyrimidine  (cytosol)
   Genes: 6666666.58915.peg.1908

19. 2-Amino-4-Hydroxy-6- (Erythro-1, 2, 3-Trihydroxypropyl) Dihydropteridine Triphosphate 7, 8-8, 9-Dihydrolase (r0708), EC 3.5.4.16
   7,8-dihydroneopterin 3-triphosphate(4-) + H2O -> 2,5-Diamino-6-(5-triphosphoryl-3,4-trihydroxy-2-oxopentyl)- amino-4-oxopyrimidine  (cytosol)
   Genes: 6666666.58915.peg.1908

Genes: 6666666.58915.peg.1056, 6666666.58915.peg.1431, 6666666.58915.peg.1851, 6666666.58915.peg.245, 6666666.58915.peg.1910, 6666666.58915.peg.1909, 6666666.58915.peg.1734, 6666666.58915.peg.1313, 6666666.58915.peg.565, 6666666.58915.peg.781, 6666666.58915.peg.1908